Cardiolipin Biosynthesis CL(20:4(5Z,8Z,11Z,14Z)/14:0/22:6(4Z,7Z,10Z,13Z,16Z,19Z)/20:3(11Z,14Z,17Z)) (SMP0672655)

Organism: Rattus norvegicus
Category: Metabolite Pathway / Metabolic

Description:
Cardiolipin (CL) is an important component of the inner mitochondrial membrane where it constitutes about 20% of the total lipid composition. It is essential for the optimal function of numerous enzymes that are involved in mitochondrial energy metabolism (Wikipedia). Cardiolipin biosynthesis occurs mainly in the mitochondria, but there also exists an alternative synthesis route for CDP-diacylglycerol that takes place in the endoplasmic reticulum. This second route may supplement this pathway. All membrane-localized enzymes are coloured dark green in the image. First, dihydroxyacetone phosphate (or glycerone phosphate) from glycolysis is used by the cytosolic enzyme glycerol-3-phosphate dehydrogenase [NAD(+)] to synthesize sn-glycerol 3-phosphate. Second, the mitochondrial outer membrane enzyme glycerol-3-phosphate acyltransferase esterifies an acyl-group to the sn-1 position of sn-glycerol 3-phosphate to form 1-acyl-sn-glycerol 3-phosphate (lysophosphatidic acid or LPA). Third, the enzyme 1-acyl-sn-glycerol-3-phosphate acyltransferase converts LPA into phosphatidic acid (PA or 1,2-diacyl-sn-glycerol 3-phosphate) by esterifying an acyl-group to the sn-2 position of the glycerol backbone. PA is then transferred to the inner mitochondrial membrane to continue cardiolipin synthesis. Fourth, magnesium-dependent phosphatidate cytidylyltransferase catalyzes the conversion of PA into CDP-diacylglycerol. Fifth, CDP-diacylglycerol--glycerol-3-phosphate 3-phosphatidyltransferase synthesizes phosphatidylglycerophosphate (PGP). Sixth, phosphatidylglycerophosphatase and protein-tyrosine phosphatase dephosphorylates PGP to form phosphatidylglycerol (PG). Last, cardiolipin synthase catalyzes the synthesis of cardiolipin by transferring a phosphatidyl group from a second CDP-diacylglycerol to PG. It requires a divalent metal cation cofactor.

References:
PMID 15057822, PMID 22673903, PMID 15489334, PMID 15632090